pyridoxal 5'-phosphate salvage I in an organism or community that the file does not name
Subsystem of GCA_000828055.2 (dienerlab/2026_strain_course), a genome-scale metabolic model of an organism or community that the file does not name. It holds 9 reactions and 5 genes.

1. Pyridoxine:NADP+ 4-oxidoreductase, EC 1.1.1.65
   NADP + Pyridoxol <=> H+ + NADPH + Pyridoxal  (cytosol)
   Genes: CP010523_2_839

2. ATP:pyridoxal 5'-phosphotransferase, EC 2.7.1.35
   ATP + Pyridoxal => H+ + ADP + Pyridoxal phosphate  (cytosol)
   Genes: CP010523_2_1346 or CP010523_2_2246

3. pyridoxine 5'-phosphate oxidase (anaerboic, EC 1.4.3.5
   NAD + Pyridoxine phosphate <=> H+ + NADH + Pyridoxal phosphate  (cytosol)
   Genes: CP010523_2_2244

4. Pyridoxamine:oxygen oxidoreductase (deaminating), EC 1.4.3.5
   H2O + O2 + PM => NH3 + H2O2 + Pyridoxal  (cytosol)
   Genes: CP010523_2_2244

5. Pyridoxine:oxygen oxidoreductase (deaminating), EC 1.4.3.5
   O2 + Pyridoxol => H2O2 + Pyridoxal  (cytosol)
   Genes: CP010523_2_2244 or CP010523_2_3784

6. ATP:pyridoxine 5'-phosphotransferase, EC 2.7.1.35
   ATP + Pyridoxol => H+ + ADP + Pyridoxine phosphate  (cytosol)
   Genes: CP010523_2_1346 or CP010523_2_2246

7. Pyridoxine 5-phosphate:oxygen oxidoreductase (deaminating), EC 1.4.3.5
   O2 + Pyridoxine phosphate => H2O2 + Pyridoxal phosphate  (cytosol)
   Genes: CP010523_2_2244

8. ATP:pyridoxal 5'-phosphotransferase, EC 2.7.1.35
   ATP + PM => H+ + ADP + Pyridoxamine phosphate  (cytosol)
   Genes: CP010523_2_1346 or CP010523_2_2246

9. Pyridoxamine-5'-phosphate:oxygen oxidoreductase (deaminating), EC 1.4.3.5
   H2O + O2 + Pyridoxamine phosphate => NH3 + H2O2 + Pyridoxal phosphate  (cytosol)
   Genes: CP010523_2_2244